Folate biosynthesis in Fluviicola taffensis DSM 16823
Subsystem of KBase model GCF_000194605.1, a genome-scale metabolic model of Fluviicola taffensis DSM 16823. It holds 14 reactions and 12 genes.
The model file names no subsystems; reactions are grouped by the subsystem or pathway that their identifiers have in BiGG, VMH, KEGG or MetaCyc, so a group may be only a fragment of its pathway.

1. chorismate:L-glutamine aminotransferase, EC 2.6.1.85
   L-Glutamine + Chorismate <-> L-Glutamate + ADC  (cytosol)
   Genes: FLUTA_RS02050

2. 7,8-dihydropteroate:L-glutamate ligase (ADP-forming), EC 6.3.2.12, 6.3.2.17
   ATP + L-Glutamate + Dihydropteroate -> ADP + Phosphate + H+ + Dihydrofolate  (cytosol)
   Genes: FLUTA_RS12740

3. Tetrahydrofolate:L-glutamate gamma-ligase (ADP-forming), EC 6.3.2.17
   ATP + L-Glutamate + Tetrahydrofolate -> ADP + Phosphate + H+ + THF-L-glutamate  (cytosol)
   Genes: FLUTA_RS12740

4. 4-amino-4-deoxychorismate pyruvate-lyase, EC 4.1.3.38
   ADC -> Pyruvate + H+ + ABEE  (cytosol)

5. 2-amino-4-hydroxy-6-hydroxymethyl-7,8-dihydropteridine-diphosphate:4-aminobenzoate 2-amino-4-hydroxydihydropteridine-6-methenyltransferase, EC 2.5.1.15
   ABEE + 2-Amino-4-hydroxy-6-hydroxymethyl-7-8-dihydropteridinediphosphate -> PPi + H+ + Dihydropteroate  (cytosol)
   Genes: FLUTA_RS15820

6. 2-amino-4-hydroxy-6-hydroxymethyl-7,8-dihydropteridine:4-aminobenzoate 2-amino-4-hydroxydihydropteridine-6-methenyltransferase, EC 2.5.1.15
   ABEE + 6-hydroxymethyl dihydropterin <-> H2O + Dihydropteroate  (cytosol)
   Genes: FLUTA_RS15820

7. GTP 8,9-hydrolase, EC 3.5.4.16
   H2O + GTP -> Formamidopyrimidine nucleoside triphosphate  (cytosol)
   Genes: FLUTA_RS05170

8. formamidopyrimidine nucleoside triphosphate amidohydrolase, EC 3.5.4.16
   H2O + Formamidopyrimidine nucleoside triphosphate <-> Formate + H+ + 2,5-Diaminopyrimidine nucleoside triphosphate  (cytosol)
   Genes: FLUTA_RS05170

9. 2,5-Diaminopyrimidine nucleoside triphosphate mutase, EC 3.5.4.16
   2,5-Diaminopyrimidine nucleoside triphosphate <-> 2,5-Diamino-6-(5'-triphosphoryl-3',4'-trihydroxy-2'-oxopentyl)- amino-4-oxopyrimidine  (cytosol)
   Genes: FLUTA_RS05170

10. 2-Amino-4-hydroxy-6-(erythro-1,2,3-trihydroxypropyl) dihydropteridine triphosphate hydrolase, EC 3.5.4.16
   2,5-Diamino-6-(5'-triphosphoryl-3',4'-trihydroxy-2'-oxopentyl)- amino-4-oxopyrimidine -> H2O + 7,8-Dihydroneopterin 3'-triphosphate  (cytosol)
   Genes: FLUTA_RS05170

11. 2-amino-4-hydroxy-6-(erythro-1,2,3-trihydroxypropyl) dihydropteridine triphosphate lyase, EC 4.2.3.12
   7,8-Dihydroneopterin 3'-triphosphate <-> Triphosphate + 6-Pyruvoyltetrahydropterin  (cytosol)
   Genes: FLUTA_RS04700 and FLUTA_RS05165

12. 2-Amino-4-hydroxy-6-(erythro-1,2,3-trihydroxypropyl) dihydropteridine triphosphate phosphohydrolase (alkaline optimum), EC 3.1.3.1
   3 H2O + 7,8-Dihydroneopterin 3'-triphosphate -> 3 Phosphate + 3 H+ + Dihydroneopterin  (cytosol)
   Genes: FLUTA_RS01795 and FLUTA_RS20720 and FLUTA_RS20420 and FLUTA_RS06075

13. 2-amino-4-hydroxy-6-(D-erythro-1,2,3-trihydroxypropyl)-7,8-dihydropteridine glycolaldehyde-lyase, EC 4.1.2.25
   Dihydroneopterin <-> Glycolaldehyde + 6-hydroxymethyl dihydropterin  (cytosol)
   Genes: FLUTA_RS07725

14. ATP:2-amino-4-hydroxy-6-hydroxymethyl-7,8-dihydropteridine 6'-pyrophosphotransferase, EC 2.7.6.3
   ATP + 6-hydroxymethyl dihydropterin <-> AMP + H+ + 2-Amino-4-hydroxy-6-hydroxymethyl-7-8-dihydropteridinediphosphate  (cytosol)
   Genes: FLUTA_RS12605